Generated from BioCyc Pathway/Genome Database (bernardnguyen/RetSynth): nitrifier denitrification
Organism: an organism or community that the file does not name
11 reactions and 3 genes.

reaction | equation | compartment | EC | gene rule | PMID
RXN-13570-HYDROXYLAMINE/Oxidized-CycA1-cytochromes//NITRIC-OXIDE/Reduced-CycA1-cytochromes/PROTON.88. | hydroxylamine + 3 an oxidized CycA1 cytochrome → nitric oxide + 3 a reduced CycA1 cytochrome + 3 H+ | CCO-CYTOSOL | 1.7.2.6 | NE2339 and NE2044 and NE0962 | -
RXN-13570-HYDROXYLAMINE/Oxidized-Cyc1-cytochromes//NITRIC-OXIDE/Reduced-Cyc1-cytochromes/PROTON.86. | hydroxylamine + 3 an oxidized Cyc1 cytochrome → nitric oxide + 3 a reduced Cyc1 cytochrome + 3 H+ | CCO-CYTOSOL | 1.7.2.6 | NE2339 and NE2044 and NE0962 | -
RXN-13570-HYDROXYLAMINE/Cytochromes-CL-Ox//NITRIC-OXIDE/Cytochromes-CL-Red/PROTON.72. | hydroxylamine + 3 an oxidized cytochrome cL → nitric oxide + 3 a reduced cytochrome cL + 3 H+ | CCO-CYTOSOL | 1.7.2.6 | NE2339 and NE2044 and NE0962 | -
RXN-13570-HYDROXYLAMINE/Oxidized-cytochromes-c553//NITRIC-OXIDE/Reduced-cytochromes-c553/PROTON.86. | hydroxylamine + 3 an oxidized cytochrome c-553 → nitric oxide + 3 a reduced cytochrome c-553 + 3 H+ | CCO-CYTOSOL | 1.7.2.6 | NE2339 and NE2044 and NE0962 | -
RXN-13570-HYDROXYLAMINE/Cytochromes-C554-Ox//NITRIC-OXIDE/Cytochromes-C554-Red/PROTON.76. | hydroxylamine + 3 an oxidized cytochrome c554 → nitric oxide + 3 a reduced cytochrome c554 + 3 H+ | CCO-CYTOSOL | 1.7.2.6 | NE2339 and NE2044 and NE0962 | -
RXN-13570-HYDROXYLAMINE/Cytochromes-c3-Oxidized//NITRIC-OXIDE/Cytochromes-c3-Reduced/PROTON.82. | hydroxylamine + 3 an oxidized cytochrome c3 → nitric oxide + 3 a reduced cytochrome c3 + 3 H+ | CCO-CYTOSOL | 1.7.2.6 | NE2339 and NE2044 and NE0962 | -
RXN-13570-HYDROXYLAMINE/Oxidized-cytochromes-c551//NITRIC-OXIDE/Reduced-cytochromes-c551/PROTON.86. | hydroxylamine + 3 an oxidized cytochrome c551 → nitric oxide + 3 a reduced cytochrome c551 + 3 H+ | CCO-CYTOSOL | 1.7.2.6 | NE2339 and NE2044 and NE0962 | -
RXN-13570-HYDROXYLAMINE/Cytochromes-C552-Ox//NITRIC-OXIDE/Cytochromes-C552-Red/PROTON.76. | hydroxylamine + 3 an oxidized cytochrome c552 → nitric oxide + 3 a reduced cytochrome c552 + 3 H+ | CCO-CYTOSOL | 1.7.2.6 | NE2339 and NE2044 and NE0962 | -
RXN-13570-HYDROXYLAMINE/Oxidized-cytochromes-c2//NITRIC-OXIDE/Reduced-cytochromes-c2/PROTON.82. | hydroxylamine + 3 an oxidized cytochrome c2 → nitric oxide + 3 a reduced cytochrome c2 + 3 H+ | CCO-CYTOSOL | 1.7.2.6 | NE2339 and NE2044 and NE0962 | -
RXN-13570-HYDROXYLAMINE/Oxidized-cytochromes-C4//NITRIC-OXIDE/Reduced-cytochromes-C4/PROTON.82. | hydroxylamine + 3 an oxidized cytochrome c4 → nitric oxide + 3 a reduced cytochrome c4 + 3 H+ | CCO-CYTOSOL | 1.7.2.6 | NE2339 and NE2044 and NE0962 | -
RXN-13570 | hydroxylamine + 3 an oxidized c-type cytochrome → nitric oxide + 3 a reduced c-type cytochrome + 3 H+ | CCO-CYTOSOL | 1.7.2.6 | NE2339 and NE2044 and NE0962 | -